Taurine and hypotaurine metabolism - Aggregatibacter actinomycetemcomitans D7S-1
KEGG pathway aan00430
Organism: Aggregatibacter actinomycetemcomitans D7S-1 (Prokaryotes > Bacteria > other Gammaproteobacteria > Aggregatibacter)
The steps and any description are KEGG's general ones. This genome's genes are matched to them by orthology.
Class: Metabolism > Metabolism of other amino acids

## Phosphate acetyltransferase-acetate kinase pathway, acetyl-CoA => acetate (module M00579, complete in this genome)
Step 1: Acetyl-CoA <=> Acetyl phosphate. Acetyl-CoA + Orthophosphate <=> CoA + Acetyl phosphate (R00230, EC 2.3.1.8). Catalysed by phosphate acetyltransferase: D7S_00324.
Step 2: Acetyl phosphate <=> Acetate. ATP + Acetate <=> ADP + Acetyl phosphate (R00315, EC 2.7.2.1). Catalysed by acetate kinase: D7S_00323.

## Further reactions
Taurine => 5-L-Glutamyl-taurine. (5-L-Glutamyl)-peptide + Taurine <=> Peptide + 5-L-Glutamyl-taurine (R01687, EC 2.3.2.2). Catalysed by gamma-glutamyltranspeptidase / glutathione hydrolase: ggt (D7S_00199).

## Compounds on the reference map, across all species
Pyruvate; Acetyl-CoA; L-Glutamate; 2-Oxoglutarate; Acetate; L-Alanine; Acetaldehyde; Sulfite; L-Cysteine; Acetyl phosphate; Taurine; L-Cysteate; Hypotaurine; Sulfoacetaldehyde; 3-Sulfino-L-alanine; Cysteamine; Taurocyamine; N-Phosphotaurocyamine; Taurocholate; 2-Hydroxyethanesulfonate; 5-L-Glutamyl-taurine; Aminoacetaldehyde; Sulfoacetate; Sulfoacetyl-CoA

## Modules complete in this genome
Phosphate acetyltransferase-acetate kinase pathway, acetyl-CoA => acetate (M00579)

## Related pathways
Cysteine and methionine metabolism; Cyanoamino acid metabolism; Glutathione metabolism; Pyruvate metabolism; Sulfur metabolism
